Biosynthesis of secondary metabolites - Providencia sp. TYF-12 (part 2 of 2)
KEGG pathway prov01110
Organism: Providencia sp. TYF-12 (Prokaryotes > Bacteria > Enterobacteria > Providencia)
Projected from a reference pathway through KEGG orthologs, so not all of it need apply to this organism.
Only part of this genome's gene assignments is listed here.

Further reactions:
Indoleglycerol phosphate <=> L-Tryptophan. L-Serine + Indoleglycerol phosphate <=> L-Tryptophan + D-Glyceraldehyde 3-phosphate + H2O (R02722, EC 4.2.1.20). Catalysed by tryptophan synthase alpha chain: trpA.
dTDP-glucose <=> dTDP-4-oxo-6-deoxy-D-glucose. dTDP-glucose <=> dTDP-4-oxo-6-deoxy-D-glucose + H2O (R06513, EC 4.2.1.46). Catalysed by dTDP-glucose 4,6-dehydratase: rffG (ABE954_20680).
L-Arogenate <=> L-Phenylalanine. L-Arogenate <=> L-Phenylalanine + H2O + CO2 (R00691, EC 4.2.1.51). Catalysed by chorismate mutase / prephenate dehydratase: pheA.
L-Glutamate + L-Cysteine => gamma-L-Glutamyl-L-cysteine. ATP + L-Glutamate + L-Cysteine <=> ADP + Orthophosphate + gamma-L-Glutamyl-L-cysteine (R00894, EC 6.3.2.2). Catalysed by glutamate---cysteine ligase: gshA (ABE954_04820).
trans,trans-Farnesyl diphosphate <=> di-trans,poly-cis-Undecaprenyl diphosphate. trans,trans-Farnesyl diphosphate + 8 Isopentenyl diphosphate <=> di-trans,poly-cis-Undecaprenyl diphosphate + 8 Diphosphate (R06447, EC 2.5.1.31). Catalysed by undecaprenyl diphosphate synthase: uppS (ABE954_16830).
trans,trans-Farnesyl diphosphate <=> all-trans-Octaprenyl diphosphate. trans,trans-Farnesyl diphosphate + 5 Isopentenyl diphosphate <=> all-trans-Octaprenyl diphosphate + 5 Diphosphate (R09248, EC 2.5.1.90). Catalysed by octaprenyl-diphosphate synthase: ispB (ABE954_20205).
Acetyl-CoA <=> Malonyl-CoA. ATP + Acetyl-CoA + HCO3- <=> ADP + Orthophosphate + Malonyl-CoA (R00742, EC 6.4.1.2). Catalysed by acetyl-CoA carboxylase, biotin carboxylase subunit: accC (ABE954_18545); acetyl-CoA carboxylase carboxyl transferase subunit beta: accD (ABE954_08690); acetyl-CoA carboxylase biotin carboxyl carrier protein: accB (ABE954_18540).
Acetate <=> Acetyl-CoA. ATP + Acetate + CoA <=> AMP + Diphosphate + Acetyl-CoA (R00235, EC 6.2.1.1). Catalysed by acetyl-CoA synthetase: acs (ABE954_00355).
Propanoyl-CoA + Acetyl-CoA <=> 2-Methylacetoacetyl-CoA. Propanoyl-CoA + Acetyl-CoA <=> CoA + 2-Methylacetoacetyl-CoA (R00927, EC 2.3.1.16). Catalysed by acetyl-CoA acyltransferase: fadA, fadI.
L-Aspartate <=> Oxaloacetate. L-Aspartate + 2-Oxoglutarate <=> Oxaloacetate + L-Glutamate (R00355, EC 2.6.1.1). Catalysed by aspartate aminotransferase: ABE954_14775.
Oxaloacetate <=> Phosphoenolpyruvate. ATP + Oxaloacetate <=> ADP + Phosphoenolpyruvate + CO2 (R00341, EC 4.1.1.49). Catalysed by phosphoenolpyruvate carboxykinase (ATP): pckA (ABE954_00485).
Pyruvate <=> Phosphoenolpyruvate. ATP + Pyruvate <=> ADP + Phosphoenolpyruvate (R00200, EC 2.7.1.40). Catalysed by pyruvate kinase: pyk (ABE954_11925), pykF (ABE954_12645).
Pyruvate <=> Acetyl-CoA. Pyruvate + CoA + NAD+ <=> Acetyl-CoA + CO2 + NADH + H+ (R00209, EC 1.2.1.104). Catalysed by pyruvate dehydrogenase E1 component: aceE (ABE954_07045); dihydrolipoyl dehydrogenase: lpdA; pyruvate dehydrogenase E2 component (dihydrolipoyllysine-residue acetyltransferase): aceF (ABE954_07050).
L-Tyrosine <=> 3-(4-Hydroxyphenyl)pyruvate. L-Tyrosine + 2-Oxoglutarate <=> 3-(4-Hydroxyphenyl)pyruvate + L-Glutamate (R00734, EC 2.6.1.1). Catalysed by aspartate aminotransferase: ABE954_14775.
L-Valine <=> 3-Methyl-2-oxobutanoic acid. L-Valine + Pyruvate <=> 3-Methyl-2-oxobutanoic acid + L-Alanine (R01215, EC 2.6.1.66). Catalysed by alanine-synthesizing transaminase: ABE954_08795.
2-Oxoglutarate <=> Succinyl-CoA. 2-Oxoglutarate + CoA + NAD+ <=> Succinyl-CoA + CO2 + NADH + H+ (R08549, EC 1.2.1.105). Catalysed by 2-oxoglutarate dehydrogenase E1 component: sucA (ABE954_16165); dihydrolipoyl dehydrogenase: lpdA; 2-oxoglutarate dehydrogenase E2 component (dihydrolipoamide succinyltransferase): odhB (ABE954_16160).
L-Glutamate <=> L-Glutamyl 5-phosphate. ATP + L-Glutamate <=> ADP + L-Glutamyl 5-phosphate (R00239, EC 2.7.2.11). Catalysed by glutamate 5-kinase: proB (ABE954_04755).
L-Glutamate <=> N-Acetyl-L-glutamate. Acetyl-CoA + L-Glutamate <=> CoA + N-Acetyl-L-glutamate (R00259, EC 2.3.1.1). Catalysed by amino-acid N-acetyltransferase: argA (ABE954_17305).
N-Acetyl-L-glutamate <=> N-Acetyl-L-glutamate 5-phosphate. ATP + N-Acetyl-L-glutamate <=> ADP + N-Acetyl-L-glutamate 5-phosphate (R02649, EC 2.7.2.8). Catalysed by acetylglutamate kinase: argB (ABE954_21155).
Uroporphyrinogen I <=> Coproporphyrinogen I. Uroporphyrinogen I <=> Coproporphyrinogen I + 4 CO2 (R04972, EC 4.1.1.37). Catalysed by uroporphyrinogen decarboxylase: hemE.
Heme <=> Heme O. Heme + H2O + trans,trans-Farnesyl diphosphate <=> Heme O + Diphosphate (R07411, EC 2.5.1.141). Catalysed by heme o synthase: cyoE (ABE954_03930).
3-Phospho-D-glycerate <=> 3-Phospho-D-glyceroyl phosphate. ATP + 3-Phospho-D-glycerate <=> ADP + 3-Phospho-D-glyceroyl phosphate (R01512, EC 2.7.2.3). Catalysed by phosphoglycerate kinase: pgk (ABE954_04140).
L-Serine <=> Pyruvate. L-Serine <=> Pyruvate + Ammonia (R00220, EC 4.3.1.19). Catalysed by threonine dehydratase: ilvA (ABE954_20740).
L-Serine <=> O-Phospho-L-serine. O-Phospho-L-serine + H2O <=> L-Serine + Orthophosphate (R00582, EC 3.1.3.3). Catalysed by phosphoserine phosphatase: serB (ABE954_03440).
O-Phospho-L-serine <=> 3-Phosphonooxypyruvate. O-Phospho-L-serine + 2-Oxoglutarate <=> 3-Phosphonooxypyruvate + L-Glutamate (R04173, EC 2.6.1.52). Catalysed by phosphoserine aminotransferase: serC (ABE954_14890).
2-Phospho-D-glycerate <=> 3-Phospho-D-glycerate (R01518, EC 5.4.2.11). Catalysed by 2,3-bisphosphoglycerate-dependent phosphoglycerate mutase: gpmA (ABE954_16045); 2,3-bisphosphoglycerate-dependent phosphoglycerate mutase: gpmB (ABE954_03475).
Ammonia <=> L-Glutamine. L-Glutamine + H2O <=> L-Glutamate + Ammonia (R00256, EC 3.5.1.2, 6.3.5.5). Catalysed by glutaminase: glsB (ABE954_04550), glsA (ABE954_15955); carbamoyl-phosphate synthase large subunit: carB; carbamoyl-phosphate synthase small subunit: carA.
L-Proline <=> (S)-1-Pyrroline-5-carboxylate. L-Proline + NAD+ <=> (S)-1-Pyrroline-5-carboxylate + NADH + H+ (R01248, EC 1.5.1.2). Catalysed by pyrroline-5-carboxylate reductase: proC (ABE954_04580).
L-Proline <=> (S)-1-Pyrroline-5-carboxylate. L-Proline + NADP+ <=> (S)-1-Pyrroline-5-carboxylate + NADPH + H+ (R01251, EC 1.5.1.2). Catalysed by pyrroline-5-carboxylate reductase: proC.
L-Proline <=> (S)-1-Pyrroline-5-carboxylate. L-Proline + Quinone <=> (S)-1-Pyrroline-5-carboxylate + Hydroquinone (R01253, EC 1.5.5.2). Catalysed by RHH-type transcriptional regulator, proline utilization regulon repressor / proline dehydrogenase / delta 1-pyrroline-5-carboxylate dehydrogenase: putA (ABE954_13940).
CDP-diacylglycerol <=> Phosphatidylserine. CDP-diacylglycerol + L-Serine <=> CMP + Phosphatidylserine (R01800, EC 2.7.8.8). Catalysed by CDP-diacylglycerol---serine O-phosphatidyltransferase: pssA (ABE954_16635).
Phosphatidylserine <=> Phosphatidylethanolamine. Phosphatidylserine <=> Phosphatidylethanolamine + CO2 (R02055, EC 4.1.1.65). Catalysed by phosphatidylserine decarboxylase: asd (ABE954_20465).
Phosphatidylcholine <=> (9Z,12Z,15Z)-Octadecatrienoic acid. Phosphatidylcholine + H2O <=> 1-Acyl-sn-glycero-3-phosphocholine + (9Z,12Z,15Z)-Octadecatrienoic acid (R07859, EC 3.1.1.4). Catalysed by phospholipase A1/A2: pldA (ABE954_20500).
Phosphatidylcholine <=> (9Z,12Z,15Z)-Octadecatrienoic acid. Phosphatidylcholine + H2O <=> 2-Acyl-sn-glycero-3-phosphocholine + (9Z,12Z,15Z)-Octadecatrienoic acid (R07860, EC 3.1.1.32). Catalysed by phospholipase A1/A2: pldA.
ADP <=> ATP. ATP + NDP <=> ADP + Nucleoside triphosphate (R00331, EC 2.7.4.6). Catalysed by nucleoside-diphosphate kinase: ndk (ABE954_08210).
L-Glutamate 5-semialdehyde <=> L-Glutamyl 5-phosphate. L-Glutamate 5-semialdehyde + Orthophosphate + NADP+ <=> L-Glutamyl 5-phosphate + NADPH + H+ (R03313, EC 1.2.1.41). Catalysed by glutamate-5-semialdehyde dehydrogenase: proA (ABE954_04760).
N-Acetyl-L-glutamate 5-semialdehyde <=> N-Acetyl-L-glutamate 5-phosphate. N-Acetyl-L-glutamate 5-semialdehyde + Orthophosphate + NADP+ <=> N-Acetyl-L-glutamate 5-phosphate + NADPH + H+ (R03443, EC 1.2.1.38). Catalysed by N-acetyl-gamma-glutamyl-phosphate reductase: argC (ABE954_21160).
L-Ornithine <=> Putrescine. L-Ornithine <=> Putrescine + CO2 (R00670, EC 4.1.1.17). Catalysed by ornithine decarboxylase: ABE954_02680.
sn-Glycerol 3-phosphate <=> Glycerone phosphate. sn-Glycerol 3-phosphate + NAD+ <=> Glycerone phosphate + NADH + H+ (R00842, EC 1.1.1.94). Catalysed by glycerol-3-phosphate dehydrogenase (NAD(P)+): gpsA (ABE954_21470).
sn-Glycerol 3-phosphate <=> Glycerone phosphate. sn-Glycerol 3-phosphate + NADP+ <=> Glycerone phosphate + NADPH + H+ (R00844, EC 1.1.1.94). Catalysed by glycerol-3-phosphate dehydrogenase (NAD(P)+): gpsA.
sn-Glycerol 3-phosphate <=> 1-Acyl-sn-glycerol 3-phosphate. sn-Glycerol 3-phosphate + Acyl-CoA <=> 1-Acyl-sn-glycerol 3-phosphate + CoA (R00851, EC 2.3.1.15). Catalysed by glycerol-3-phosphate O-acyltransferase: plsB (ABE954_02275).
2-Polyprenyl-6-methoxyphenol <=> 2-Polyprenyl-6-methoxy-1,4-benzoquinone. 2-Polyprenyl-6-methoxyphenol + Oxygen <=> 2-Polyprenyl-6-methoxy-1,4-benzoquinone + H2O (R08773, EC 1.14.13.-). Catalysed by 2-octaprenyl-6-methoxyphenol hydroxylase: ubiH.
2-Polyprenyl-3-methyl-6-methoxy-1,4-benzoquinone <=> 2-Polyprenyl-3-methyl-5-hydroxy-6-methoxy-1,4-benzoquinone. 2-Polyprenyl-3-methyl-6-methoxy-1,4-benzoquinone + Reduced acceptor + Oxygen <=> 2-Polyprenyl-3-methyl-5-hydroxy-6-methoxy-1,4-benzoquinone + Acceptor + H2O (R08775, EC 1.14.13.-). Catalysed by 3-demethoxyubiquinol 3-hydroxylase: ubiF.
D-Fructose 6-phosphate <=> D-Fructose 1,6-bisphosphate. ATP + D-Fructose 6-phosphate <=> ADP + D-Fructose 1,6-bisphosphate (R00756, EC 2.7.1.11). Catalysed by 6-phosphofructokinase 1: pfkA (ABE954_21335).
D-Glyceraldehyde 3-phosphate <=> Glycerone phosphate (R01015, EC 5.3.1.1). Catalysed by triosephosphate isomerase (TIM): tpiA (ABE954_21310).
D-Glyceraldehyde 3-phosphate <=> 3-Phospho-D-glyceroyl phosphate. D-Glyceraldehyde 3-phosphate + Orthophosphate + NAD+ <=> 3-Phospho-D-glyceroyl phosphate + NADH + H+ (R01061, EC 1.2.1.12). Catalysed by glyceraldehyde 3-phosphate dehydrogenase (phosphorylating): gapA (ABE954_10580).
D-Glyceraldehyde 3-phosphate + D-Fructose 6-phosphate <=> D-Erythrose 4-phosphate + D-Xylulose 5-phosphate. D-Fructose 6-phosphate + D-Glyceraldehyde 3-phosphate <=> D-Erythrose 4-phosphate + D-Xylulose 5-phosphate (R01067, EC 2.2.1.1). Catalysed by transketolase: tkt (ABE954_04130), tkt (ABE954_13105).
D-Glyceraldehyde 3-phosphate + Sedoheptulose 7-phosphate <=> D-Xylulose 5-phosphate + D-Ribose 5-phosphate. Sedoheptulose 7-phosphate + D-Glyceraldehyde 3-phosphate <=> D-Ribose 5-phosphate + D-Xylulose 5-phosphate (R01641, EC 2.2.1.1). Catalysed by transketolase: tkt.
D-Ribose 5-phosphate <=> 5-Phospho-alpha-D-ribose 1-diphosphate. ATP + D-Ribose 5-phosphate <=> AMP + 5-Phospho-alpha-D-ribose 1-diphosphate (R01049, EC 2.7.6.1). Catalysed by ribose-phosphate pyrophosphokinase: prs (ABE954_12175).
D-Ribose 5-phosphate <=> D-Ribulose 5-phosphate (R01056, EC 5.3.1.6). Catalysed by ribose 5-phosphate isomerase A: rpiA (ABE954_07095); ribose 5-phosphate isomerase B: rpiB (ABE954_13100).
D-Glyceraldehyde 3-phosphate + Sedoheptulose 7-phosphate <=> D-Erythrose 4-phosphate + D-Fructose 6-phosphate. Sedoheptulose 7-phosphate + D-Glyceraldehyde 3-phosphate <=> D-Erythrose 4-phosphate + D-Fructose 6-phosphate (R08575, EC 2.2.1.2). Catalysed by transaldolase: tal (ABE954_03565).
D-Fructose 6-phosphate <=> D-Fructose 1,6-bisphosphate. D-Fructose 1,6-bisphosphate + H2O <=> D-Fructose 6-phosphate + Orthophosphate (R00762, EC 3.1.3.11). Catalysed by fructose-1,6-bisphosphatase II: glpX (ABE954_13370); fructose-1,6-bisphosphatase I: fbp (ABE954_20255).
2-Oxoadipate <=> Glutaryl-CoA. 2-Oxoadipate + CoA + NAD+ <=> Glutaryl-CoA + CO2 + NADH + H+ (R01933, EC 1.2.1.-). Catalysed by dihydrolipoyl dehydrogenase: lpdA; 2-oxoglutarate dehydrogenase E2 component (dihydrolipoamide succinyltransferase): odhB.
Indole <=> L-Tryptophan. L-Serine + Indole <=> L-Tryptophan + H2O (R00674, EC 4.2.1.20). Catalysed by tryptophan synthase alpha chain: trpA.
meso-2,6-Diaminoheptanedioate <=> L-2-Amino-6-oxoheptanedioate. meso-2,6-Diaminoheptanedioate + NADP+ + H2O <=> L-2-Amino-6-oxoheptanedioate + Ammonia + NADPH + H+ (R02755, EC 1.4.1.16). Catalysed by diaminopimelate dehydrogenase: ABE954_05310.
L-Arginine <=> Agmatine. L-Arginine <=> Agmatine + CO2 (R00566, EC 4.1.1.19). Catalysed by arginine decarboxylase: speA (ABE954_06810).
Agmatine <=> Putrescine. Agmatine + H2O <=> Putrescine + Urea (R01157, EC 3.5.3.11). Catalysed by agmatinase: ABE954_04160.
Prephenate <=> 3-(4-Hydroxyphenyl)pyruvate. Prephenate + NAD+ <=> 3-(4-Hydroxyphenyl)pyruvate + CO2 + NADH + H+ (R01728, EC 1.3.1.12). Catalysed by chorismate mutase / prephenate dehydrogenase: tyrA.
Isocitrate <=> Oxalosuccinate. Isocitrate + NADP+ <=> Oxalosuccinate + NADPH + H+ (R01899, EC 1.1.1.42). Catalysed by isocitrate dehydrogenase: icd (ABE954_09515).
Oxalosuccinate <=> 2-Oxoglutarate. Oxalosuccinate <=> 2-Oxoglutarate + CO2 (R00268, EC 1.1.1.42). Catalysed by isocitrate dehydrogenase: icd.
(S)-Malate <=> Fumarate. (S)-Malate <=> Fumarate + H2O (R01082, EC 4.2.1.2). Catalysed by fumarate hydratase, class II: fumC (ABE954_10990).
D-Glucose 1-phosphate <=> alpha-D-Glucose 6-phosphate (R00959, EC 5.4.2.2). Catalysed by phosphoglucomutase: pgm (ABE954_14895).
alpha-D-Glucose 6-phosphate <=> beta-D-Glucose 6-phosphate (R02739, EC 5.3.1.9). Catalysed by glucose-6-phosphate isomerase: pgi (ABE954_02260).
beta-D-Glucose 6-phosphate <=> D-Glucono-1,5-lactone 6-phosphate. beta-D-Glucose 6-phosphate + NADP+ <=> D-Glucono-1,5-lactone 6-phosphate + NADPH + H+ (R02736, EC 1.1.1.363, 1.1.1.49). Catalysed by glucose-6-phosphate 1-dehydrogenase: zwf (ABE954_11915).
D-Glucono-1,5-lactone 6-phosphate <=> 6-Phospho-D-gluconate. D-Glucono-1,5-lactone 6-phosphate + H2O <=> 6-Phospho-D-gluconate (R02035, EC 3.1.1.31). Catalysed by 6-phosphogluconolactonase: pgl (ABE954_15990).
6-Phospho-D-gluconate <=> D-Ribulose 5-phosphate. 6-Phospho-D-gluconate + NADP+ <=> D-Ribulose 5-phosphate + CO2 + NADPH + H+ (R01528, EC 1.1.1.44). Catalysed by 6-phosphogluconate dehydrogenase: gndA (ABE954_15680).
6-Phospho-D-gluconate <=> D-Ribulose 5-phosphate. 6-Phospho-D-gluconate + NAD+ <=> D-Ribulose 5-phosphate + CO2 + NADH + H+ (R10221, EC 1.1.1.343). Catalysed by 6-phosphogluconate dehydrogenase: gndA.
beta-D-Glucose 6-phosphate <=> D-Glucono-1,5-lactone 6-phosphate. beta-D-Glucose 6-phosphate + NAD+ <=> D-Glucono-1,5-lactone 6-phosphate + NADH + H+ (R10907, EC 1.1.1.363). Catalysed by glucose-6-phosphate 1-dehydrogenase: zwf.
alpha-D-Glucose 6-phosphate <=> beta-D-Fructose 6-phosphate (R02740, EC 5.3.1.9). Catalysed by glucose-6-phosphate isomerase: pgi.
alpha-D-Glucose 6-phosphate <=> D-Fructose 6-phosphate (R13199, EC 5.3.1.9). Catalysed by glucose-6-phosphate isomerase: pgi.
D-Glucose 1-phosphate <=> D-Glucose 6-phosphate (R08639, EC 5.4.2.2). Catalysed by phosphoglucomutase: pgm.
D-Gluconic acid <=> 6-Phospho-D-gluconate. ATP + D-Gluconic acid <=> ADP + 6-Phospho-D-gluconate (R01737, EC 2.7.1.12). Catalysed by gluconokinase: gntK (ABE954_02375).
D-Glucose 6-phosphate <=> D-Fructose 6-phosphate (R00771, EC 5.3.1.9). Catalysed by glucose-6-phosphate isomerase: pgi.
1D-myo-Inositol 3-phosphate <=> myo-Inositol. 1D-myo-Inositol 3-phosphate + H2O <=> myo-Inositol + Orthophosphate (R01187, EC 3.1.3.25). Catalysed by myo-inositol-1(or 4)-monophosphatase: suhB (ABE954_08140).
myo-Inositol <=> 2,4,6/3,5-Pentahydroxycyclohexanone. myo-Inositol + NAD+ <=> 2,4,6/3,5-Pentahydroxycyclohexanone + NADH + H+ (R01183, EC 1.1.1.18). Catalysed by myo-inositol 2-dehydrogenase / D-chiro-inositol 1-dehydrogenase: iolG (ABE954_06680).
O-Succinyl-L-homoserine <=> Succinate + L-Cystathionine. O-Succinyl-L-homoserine + L-Cysteine <=> L-Cystathionine + Succinate (R03260, EC 2.5.1.48). Catalysed by cystathionine gamma-synthase: metB (ABE954_21210).
Succinate <=> Succinyl-CoA. ATP + Succinate + CoA <=> ADP + Orthophosphate + Succinyl-CoA (R00405, EC 6.2.1.5). Catalysed by succinyl-CoA synthetase alpha subunit: sucD (ABE954_16150); succinyl-CoA synthetase beta subunit: sucC (ABE954_16155).
Succinate <=> Fumarate. Quinone + Succinate <=> Hydroquinone + Fumarate (R02164, EC 1.3.5.1). Catalysed by succinate dehydrogenase flavoprotein subunit: sdhA (ABE954_16175); succinate dehydrogenase membrane anchor subunit: sdhD (ABE954_16180); succinate dehydrogenase flavoprotein subunit: frdA (ABE954_18880); succinate dehydrogenase subunit C: frdC (ABE954_18890); succinate dehydrogenase subunit D: frdD (ABE954_18895).
L-Threonine <=> 2-Oxobutanoate. L-Threonine <=> 2-Oxobutanoate + Ammonia (R00996, EC 4.3.1.19). Catalysed by threonine dehydratase: ilvA.
Aminofructose 6-phosphate <=> Iminoerythrose 4-phosphate. Aminofructose 6-phosphate + D-Ribose 5-phosphate <=> Iminoerythrose 4-phosphate + Sedoheptulose 7-phosphate (R06590, EC 2.2.1.1). Catalysed by transketolase: tkt.
IMP <=> 1-(5'-Phosphoribosyl)-5-formamido-4-imidazolecarboxamide. IMP + H2O <=> 1-(5'-Phosphoribosyl)-5-formamido-4-imidazolecarboxamide (R01127, EC 3.5.4.10). Catalysed by phosphoribosylaminoimidazolecarboxamide formyltransferase / IMP cyclohydrolase: purH (ABE954_02160).
Xanthosine 5'-phosphate <=> Xanthine. Xanthosine 5'-phosphate + Diphosphate <=> Xanthine + 5-Phospho-alpha-D-ribose 1-diphosphate (R02142, EC 2.4.2.22, 2.4.2.8). Catalysed by hypoxanthine phosphoribosyltransferase: hpt (ABE954_05595); xanthine phosphoribosyltransferase: gpt (ABE954_04740).
Xanthosine 5'-phosphate <=> Xanthosine. Xanthosine 5'-phosphate + H2O <=> Xanthosine + Orthophosphate (R02719, EC 3.1.3.5). Catalysed by 5'/3'-nucleotidase: surE (ABE954_05045), surE (ABE954_17835).
Xanthosine <=> Xanthine. Xanthosine + Orthophosphate <=> Xanthine + alpha-D-Ribose 1-phosphate (R02297, EC 2.4.2.1). Catalysed by purine-nucleoside phosphorylase: deoD (ABE954_03175).
Sulfate <=> Adenylyl sulfate. ATP + Sulfate <=> Diphosphate + Adenylyl sulfate (R00529, EC 2.7.7.4). Catalysed by sulfate adenylyltransferase subunit 1: cysN (ABE954_05005); sulfate adenylyltransferase subunit 2: cysD (ABE954_05000).
N-Acetylornithine <=> L-Ornithine. N-Acetylornithine + H2O <=> Acetate + L-Ornithine (R00669, EC 3.5.1.16). Catalysed by acetylornithine deacetylase: ABE954_17635.
Ethanol <=> Acetaldehyde. Ethanol + NAD+ <=> Acetaldehyde + NADH + H+ (R00754, EC 1.1.1.1). Catalysed by S-(hydroxymethyl)glutathione dehydrogenase / alcohol dehydrogenase: ABE954_07300; acetaldehyde dehydrogenase / alcohol dehydrogenase: adhE (ABE954_10670).
5-Phosphoribosylamine <=> 5-Phospho-alpha-D-ribose 1-diphosphate. 5-Phosphoribosylamine + Diphosphate + L-Glutamate <=> L-Glutamine + 5-Phospho-alpha-D-ribose 1-diphosphate + H2O (R01072, EC 2.4.2.14). Catalysed by amidophosphoribosyltransferase: purF (ABE954_08710).
Apo-[acyl-carrier protein] <=> Acyl-carrier protein. CoA + Apo-[acyl-carrier protein] <=> Adenosine 3',5'-bisphosphate + Acyl-carrier protein (R01625, EC 2.7.8.7). Catalysed by holo-[acyl-carrier protein] synthase: acpS (ABE954_07940).
(S)-3-Hydroxybutanoyl-CoA <=> Acetoacetyl-CoA. (S)-3-Hydroxybutanoyl-CoA + NAD+ <=> Acetoacetyl-CoA + NADH + H+ (R01975, EC 1.1.1.35). Catalysed by 3-hydroxyacyl-CoA dehydrogenase / enoyl-CoA hydratase / 3-hydroxybutyryl-CoA epimerase: fadJ (ABE954_08535); 3-hydroxyacyl-CoA dehydrogenase / enoyl-CoA hydratase / 3-hydroxybutyryl-CoA epimerase / enoyl-CoA isomerase: fadB (ABE954_02945).
N-Acetylornithine <=> N-Acetyl-L-glutamate 5-semialdehyde. N-Acetylornithine + 2-Oxoglutarate <=> N-Acetyl-L-glutamate 5-semialdehyde + L-Glutamate (R02283, EC 2.6.1.11). Catalysed by acetylornithine/N-succinyldiaminopimelate aminotransferase: ABE954_01845.
(S)-3-Hydroxybutanoyl-CoA <=> Crotonoyl-CoA. (S)-3-Hydroxybutanoyl-CoA <=> Crotonoyl-CoA + H2O (R03026, EC 4.2.1.17). Catalysed by enoyl-CoA hydratase: paaF (ABE954_01245); 3-hydroxyacyl-CoA dehydrogenase / enoyl-CoA hydratase / 3-hydroxybutyryl-CoA epimerase: fadJ; 3-hydroxyacyl-CoA dehydrogenase / enoyl-CoA hydratase / 3-hydroxybutyryl-CoA epimerase / enoyl-CoA isomerase: fadB.
5-Phosphoribosylamine <=> 5'-Phosphoribosylglycinamide. ATP + 5-Phosphoribosylamine + Glycine <=> ADP + Orthophosphate + 5'-Phosphoribosylglycinamide (R04144, EC 6.3.4.13). Catalysed by phosphoribosylamine---glycine ligase: purD (ABE954_02155).
5'-Phosphoribosyl-N-formylglycinamide <=> 2-(Formamido)-N1-(5'-phosphoribosyl)acetamidine. ATP + 5'-Phosphoribosyl-N-formylglycinamide + L-Glutamine + H2O <=> ADP + Orthophosphate + 2-(Formamido)-N1-(5'-phosphoribosyl)acetamidine + L-Glutamate (R04463, EC 6.3.5.3). Catalysed by phosphoribosylformylglycinamidine synthase: purL (ABE954_07975).
2-(Formamido)-N1-(5'-phosphoribosyl)acetamidine <=> Aminoimidazole ribotide. ATP + 2-(Formamido)-N1-(5'-phosphoribosyl)acetamidine <=> ADP + Orthophosphate + Aminoimidazole ribotide (R04208, EC 6.3.3.1). Catalysed by phosphoribosylformylglycinamidine cyclo-ligase: purM (ABE954_10100).
Aminoimidazole ribotide <=> 5-Carboxyamino-1-(5-phospho-D-ribosyl)imidazole. ATP + Aminoimidazole ribotide + HCO3- <=> ADP + Orthophosphate + 5-Carboxyamino-1-(5-phospho-D-ribosyl)imidazole (R07404, EC 6.3.4.18). Catalysed by 5-(carboxyamino)imidazole ribonucleotide synthase: purK (ABE954_05975).
1-(5-Phospho-D-ribosyl)-5-amino-4-imidazolecarboxylate <=> 1-(5'-Phosphoribosyl)-5-amino-4-(N-succinocarboxamide)-imidazole. ATP + 1-(5-Phospho-D-ribosyl)-5-amino-4-imidazolecarboxylate + L-Aspartate <=> ADP + Orthophosphate + 1-(5'-Phosphoribosyl)-5-amino-4-(N-succinocarboxamide)-imidazole (R04591, EC 6.3.2.6). Catalysed by phosphoribosylaminoimidazole-succinocarboxamide synthase: purC (ABE954_10155).
1-(5'-Phosphoribosyl)-5-amino-4-(N-succinocarboxamide)-imidazole <=> 1-(5'-Phosphoribosyl)-5-amino-4-imidazolecarboxamide. 1-(5'-Phosphoribosyl)-5-amino-4-(N-succinocarboxamide)-imidazole <=> Fumarate + 1-(5'-Phosphoribosyl)-5-amino-4-imidazolecarboxamide (R04559, EC 4.3.2.2). Catalysed by adenylosuccinate lyase: purB (ABE954_09490).
1-(5'-Phosphoribosyl)-5-amino-4-imidazolecarboxamide <=> 1-(5'-Phosphoribosyl)-5-formamido-4-imidazolecarboxamide. 10-Formyltetrahydrofolate + 1-(5'-Phosphoribosyl)-5-amino-4-imidazolecarboxamide <=> Tetrahydrofolate + 1-(5'-Phosphoribosyl)-5-formamido-4-imidazolecarboxamide (R04560, EC 2.1.2.3). Catalysed by phosphoribosylaminoimidazolecarboxamide formyltransferase / IMP cyclohydrolase: purH.
(2S,3S)-3-Hydroxy-2-methylbutanoyl-CoA <=> 2-Methylacetoacetyl-CoA. (2S,3S)-3-Hydroxy-2-methylbutanoyl-CoA + NAD+ <=> 2-Methylacetoacetyl-CoA + NADH + H+ (R04203, EC 1.1.1.35). Catalysed by 3-hydroxyacyl-CoA dehydrogenase / enoyl-CoA hydratase / 3-hydroxybutyryl-CoA epimerase: fadJ; 3-hydroxyacyl-CoA dehydrogenase / enoyl-CoA hydratase / 3-hydroxybutyryl-CoA epimerase / enoyl-CoA isomerase: fadB.
(2S,3S)-3-Hydroxy-2-methylbutanoyl-CoA <=> 2-Methylbut-2-enoyl-CoA. (2S,3S)-3-Hydroxy-2-methylbutanoyl-CoA <=> 2-Methylbut-2-enoyl-CoA + H2O (R04204, EC 4.2.1.17). Catalysed by enoyl-CoA hydratase: paaF; 3-hydroxyacyl-CoA dehydrogenase / enoyl-CoA hydratase / 3-hydroxybutyryl-CoA epimerase: fadJ; 3-hydroxyacyl-CoA dehydrogenase / enoyl-CoA hydratase / 3-hydroxybutyryl-CoA epimerase / enoyl-CoA isomerase: fadB.
2-Octaprenyl-3-methyl-5-hydroxy-6-methoxy-1,4-benzoquinone <=> Ubiquinone-8. 2-Octaprenyl-3-methyl-5-hydroxy-6-methoxy-1,4-benzoquinone + S-Adenosyl-L-methionine <=> Ubiquinone-8 + S-Adenosyl-L-homocysteine (R05614, EC 2.1.1.64). Catalysed by 2-polyprenyl-6-hydroxyphenyl methylase / 3-demethylubiquinone-9 3-methyltransferase: ubiG.
UDP-glucose <=> D-Glucose 1-phosphate. UTP + D-Glucose 1-phosphate <=> Diphosphate + UDP-glucose (R00289, EC 2.7.7.9). Catalysed by UTP--glucose-1-phosphate uridylyltransferase: galU (ABE954_10655).
Enzyme N6-(dihydrolipoyl)lysine + NAD+ <=> Enzyme N6-(lipoyl)lysine + NADH + H+ (R07618, EC 1.8.1.4). Catalysed by dihydrolipoyl dehydrogenase: lpdA.

Other genes on the map:
glpE (ABE954_01365): thiosulfate sulfurtransferase [K02439; EC 2.8.1.1]
plsX (ABE954_09325): phosphate acyltransferase [K03621; EC 2.3.1.274]

Modules complete in this genome:
Cysteine biosynthesis, serine => cysteine (M00021)
Shikimate pathway, phosphoenolpyruvate + erythrose-4P => chorismate (M00022)
Tryptophan biosynthesis, chorismate => tryptophan (M00023)
Phenylalanine biosynthesis, chorismate => phenylpyruvate => phenylalanine (M00024)
Histidine biosynthesis, PRPP => histidine (M00026)
Glyoxylate cycle (M00012)
Menaquinone biosynthesis, chorismate (+ polyprenyl-PP) => menaquinol (M00116)
Threonine biosynthesis, aspartate => homoserine => threonine (M00018)
C5 isoprenoid biosynthesis, non-mevalonate pathway (M00096)
Leucine biosynthesis, 2-oxoisovalerate => 2-oxoisocaproate (M00432)
